Prevotella_35 (cgj-tang/MAMBO_MCMC_run): Methane metabolism
Organism: an organism or community that the file does not name
3 reactions and 3 genes.
The model file names no subsystems; reactions are grouped by the subsystem or pathway that their identifiers have in BiGG, VMH, KEGG or MetaCyc, so a group may be only a fragment of its pathway.

reaction | equation | compartment | EC | gene rule | PMID
D-Fructose-1,6-bisphosphate D-glyceraldehyde-3-phosphate-lyase | D-fructose-1,6-bisphosphate <=> Glycerone-phosphate + Glyceraldehyde3-phosphate | cytosol_0 | 4.1.2.13 | kb|g.2638.peg.1858 | -
ATP:D-fructose-6-phosphate 1-phosphotransferase | ATP + D-fructose-6-phosphate <=> ADP + D-fructose-1,6-bisphosphate | cytosol_0 | 2.7.1.11 | kb|g.2638.peg.2306 | -
D-Fructose-1,6-bisphosphate 1-phosphohydrolase | H2O + D-fructose-1,6-bisphosphate => Phosphate + H+ + D-fructose-6-phosphate | cytosol_0 | 3.1.3.11 | kb|g.2638.peg.2183 | -